Propanoate metabolism in Mus musculus
Subsystem of Pre-synaptic neuron GSMM (SchroederLabWSU/ecMMU1868-TPS), a genome-scale metabolic model of Mus musculus. It holds 81 reactions and 40 genes.

1. Acetoacetyl-CoA:acetate CoA-transferase, EC 6.2.1.16
   Acetoacetate + ATP + CoA + 1.95501 prot_Q8K3J7 -> Acetoacetyl Coenzyme A + AMP + Diphosphate  (cytoplasm)
   Genes: Aacs

2. Acetate-CoA ligase (ADP-forming), EC 6.2.1.13
   ATP + CoA + Propionate + 0.473212 prot_Q8C141 -> ADP + Orthophosphate + Propanoyl Coenzyme A  (cytoplasm)
   Genes: Acss2

3. 2-methylcitrate synthase, EC 2.3.3.5
   H2O + Oxaloacetate + Propanoyl Coenzyme A + 0.912804 prot_standard -> 2-Methylcitrate + CoA + H+  (cytoplasm)

4. Acetate-CoA ligase (AMP-forming), EC 6.2.1.17
   ATP [mitochondrion] + CoA [mitochondrion] + Propionate [mitochondrion] + 0.447882 prot_Q3TZ45 [cytoplasm] -> AMP [mitochondrion] + Propanoyl Coenzyme A [mitochondrion] + Diphosphate [mitochondrion]
   Genes: Acss1

5. Formation of 2-Methyl-3-Oxo-Valeryl Coa
   2 Propanoyl Coenzyme A [mitochondrion] + 0.0138278 prot_Q3TQP7 [cytoplasm] -> 2-Methyl-3-Oxo-Valeryl Coenzyme A [mitochondrion] + CoA [mitochondrion]
   Genes: Acat1

6. Formation of 2-Methyl-3-Oxo-Valerate
   2-Methyl-3-Oxo-Valeryl Coenzyme A [mitochondrion] + H2O [mitochondrion] + 0.912804 prot_standard [cytoplasm] -> 2-Methyl-3-Oxo-Valerate [mitochondrion] + CoA [mitochondrion] + H+ [mitochondrion]

7. Formation of 2-Methyl-3-Oxo-Valeryl Coa (reversible)
   2-Methyl-3-Oxo-Valeryl Coenzyme A [mitochondrion] + CoA [mitochondrion] + 0.0138278 prot_Q3TQP7 [cytoplasm] -> 2 Propanoyl Coenzyme A [mitochondrion]
   Genes: Acat1

8. 2 Oxobutanoate dehydrogenase (reversible)
   CO2 [mitochondrion] + NADH [mitochondrion] + Propanoyl Coenzyme A [mitochondrion] + 0.00341182 prot_A0A0U1RPK5 [cytoplasm] + 0.0168703 prot_Q3TIE8 [cytoplasm] + 0.0132493 prot_Q6P3A8 [cytoplasm] + 0.0164569 prot_Q7TND9 [cytoplasm] -> 2-Oxobutanoate [mitochondrion] + CoA [mitochondrion] + NAD+ [mitochondrion]
   Genes: Bckdha and Bckdhb and Dld and Dbt

9. 2 Oxobutanoate dehydrogenase
   2-Oxobutanoate [mitochondrion] + CoA [mitochondrion] + NAD+ [mitochondrion] + 0.00341182 prot_A0A0U1RPK5 [cytoplasm] + 0.0168703 prot_Q3TIE8 [cytoplasm] + 0.0132493 prot_Q6P3A8 [cytoplasm] + 0.0164569 prot_Q7TND9 [cytoplasm] -> CO2 [mitochondrion] + NADH [mitochondrion] + Propanoyl Coenzyme A [mitochondrion]
   Genes: Bckdha and Bckdhb and Dld and Dbt

10. Acetate-CoA ligase (AMP-forming), EC 6.2.1.17
   ATP [mitochondrion] + CoA [mitochondrion] + Propionate [mitochondrion] + 0.447072 prot_Q14DH7 [cytoplasm] -> AMP [mitochondrion] + Propanoyl Coenzyme A [mitochondrion] + Diphosphate [mitochondrion]
   Genes: Acss3

11. Acetyl-CoA synthase (propionate), EC 6.2.1.17
   ATP + CoA + Propionate + 0.473212 prot_Q8C141 -> AMP + Propanoyl Coenzyme A + Diphosphate  (cytoplasm)
   Genes: Acss2

12. Acetyl-CoA synthase (propionate), EC 6.2.1.17
   ATP + CoA + Propionate + 1.95501 prot_Q8K3J7 -> AMP + Propanoyl Coenzyme A + Diphosphate  (cytoplasm)
   Genes: Aacs

13. Acetoacetate decarboxylation (irreversible), mitochondrial, EC 4.1.1.4
   Acetoacetate [mitochondrion] + H+ [mitochondrion] + 0.912804 prot_standard [cytoplasm] -> Acetone [mitochondrion] + CO2 [mitochondrion]

14. 3-hydroxypropanoate:NAD+ oxidoreductase beta-Alanine metabolism / Propanoate metabolism EC:1.1.1.59
   3-Hydroxypropionate [mitochondrion] + NAD+ [mitochondrion] + 0.912804 prot_standard [cytoplasm] -> H+ [mitochondrion] + 3-Oxopropanoate [mitochondrion] + NADH [mitochondrion]

15. Methylmalonate-semialdehyde dehydrogenase (acylating), EC 1.2.1.18, 1.2.1.27
   CoA [mitochondrion] + 3-Oxopropanoate [mitochondrion] + NAD+ [mitochondrion] + 1.7579 prot_A0A1Y7VJ32 [cytoplasm] -> Acetyl Coenzyme A [mitochondrion] + CO2 [mitochondrion] + NADH [mitochondrion]
   Genes: Aldh6a1

16. 2 HydroxybutyrateNAD oxidoreductase, EC 1.1.1.27
   2-Hydroxybutyrate + NAD+ + 0.0422433 prot_Q8BVP2 -> 2-Oxobutanoate + H+ + NADH  (cytoplasm)
   Genes: Ldhal6b

17. 2 HydroxybutyrateNAD oxidoreductase (reversible), EC 1.1.1.27
   2-Oxobutanoate + H+ + NADH + 0.0422433 prot_Q8BVP2 -> 2-Hydroxybutyrate + NAD+  (cytoplasm)
   Genes: Ldhal6b

18. 2 HydroxybutyrateNAD oxidoreductase, EC 1.1.1.27
   2-Hydroxybutyrate + NAD+ + 0.0252944 prot_D3YVR7 -> 2-Oxobutanoate + H+ + NADH  (cytoplasm)
   Genes: Ldhc

19. 2 HydroxybutyrateNAD oxidoreductase (reversible), EC 1.1.1.27
   2-Oxobutanoate + H+ + NADH + 0.0252944 prot_D3YVR7 -> 2-Hydroxybutyrate + NAD+  (cytoplasm)
   Genes: Ldhc

20. 2 HydroxybutyrateNAD oxidoreductase, EC 1.1.1.27
   2-Hydroxybutyrate + NAD+ + 1.2013 prot_A0A140LHE8 -> 2-Oxobutanoate + H+ + NADH  (cytoplasm)
   Genes: Uevld

21. 2 HydroxybutyrateNAD oxidoreductase (reversible), EC 1.1.1.27
   2-Oxobutanoate + H+ + NADH + 0.0975639 prot_A0A140LHE8 -> 2-Hydroxybutyrate + NAD+  (cytoplasm)
   Genes: Uevld

22. 2 HydroxybutyrateNAD oxidoreductase, EC 1.1.1.27
   2-Hydroxybutyrate + NAD+ + 0.0212487 prot_A0A0N4SVV8 + 0.0221931 prot_A0A1B0GQX5 -> 2-Oxobutanoate + H+ + NADH  (cytoplasm)
   Genes: Ldhb and Ldha

23. 2 HydroxybutyrateNAD oxidoreductase (reversible), EC 1.1.1.27
   2-Oxobutanoate + H+ + NADH + 0.0212487 prot_A0A0N4SVV8 + 0.0221931 prot_A0A1B0GQX5 -> 2-Hydroxybutyrate + NAD+  (cytoplasm)
   Genes: Ldhb and Ldha

24. 2 HydroxybutyrateNAD oxidoreductase, EC 1.1.1.27
   2-Hydroxybutyrate + NAD+ + 0.0221931 prot_A0A1B0GQX5 -> 2-Oxobutanoate + H+ + NADH  (cytoplasm)
   Genes: Ldha

25. 2 HydroxybutyrateNAD oxidoreductase (reversible), EC 1.1.1.27
   2-Oxobutanoate + H+ + NADH + 0.0221931 prot_A0A1B0GQX5 -> 2-Hydroxybutyrate + NAD+  (cytoplasm)
   Genes: Ldha

26. 2 HydroxybutyrateNAD oxidoreductase, EC 1.1.1.27
   2-Hydroxybutyrate + NAD+ + 0.0212487 prot_A0A0N4SVV8 -> 2-Oxobutanoate + H+ + NADH  (cytoplasm)
   Genes: Ldhb

27. 2 HydroxybutyrateNAD oxidoreductase (reversible), EC 1.1.1.27
   2-Oxobutanoate + H+ + NADH + 0.0212487 prot_A0A0N4SVV8 -> 2-Hydroxybutyrate + NAD+  (cytoplasm)
   Genes: Ldhb

28. Formation of 2-Methyl-3-Hydroxy-Valerate
   2-Methyl-3-Oxo-Valerate + H+ + NADH + 0.912804 prot_standard -> 2-Methyl-3-Hydroxy-Valerate + NAD+  (cytoplasm)

29. Formation of 2-Methyl-3-Hydroxy-Valerate (reversible)
   2-Methyl-3-Hydroxy-Valerate + NAD+ + 0.912804 prot_standard -> 2-Methyl-3-Oxo-Valerate + H+ + NADH  (cytoplasm)

30. 3-Oxopropionyl Coenzyme A:NAD+ Oxidoreductase
   2 H+ [mitochondrion] + Malonyl Coenzyme A [mitochondrion] + NADPH [mitochondrion] + 0.912804 prot_standard [cytoplasm] -> 3-Oxopropionyl Coenzyme A [mitochondrion] + H2O [mitochondrion] + NADP+ [mitochondrion]

31. 3-Oxopropionyl Coenzyme A:NAD+ Oxidoreductase (reversible)
   3-Oxopropionyl Coenzyme A [mitochondrion] + H2O [mitochondrion] + NADP+ [mitochondrion] + 0.912804 prot_standard [cytoplasm] -> 2 H+ [mitochondrion] + Malonyl Coenzyme A [mitochondrion] + NADPH [mitochondrion]

32. HMR 9804 (reversible)
   3-Oxopropionyl Coenzyme A [mitochondrion] + H+ [mitochondrion] + NADPH [mitochondrion] + 1.68569 prot_Q4FZG0 [cytoplasm] -> 3-Hydroxypropanoyl Coenzyme A [mitochondrion] + NADP+ [mitochondrion]
   Genes: Hsd17b14

33. HMR 9804
   3-Hydroxypropanoyl Coenzyme A [mitochondrion] + NADP+ [mitochondrion] + 8.24252 prot_Q4FZG0 [cytoplasm] -> 3-Oxopropionyl Coenzyme A [mitochondrion] + H+ [mitochondrion] + NADPH [mitochondrion]
   Genes: Hsd17b14

34. HMR 9804 (reversible)
   3-Oxopropionyl Coenzyme A [mitochondrion] + H+ [mitochondrion] + NADPH [mitochondrion] + 0.610709 prot_A0A0J9YTW3 [cytoplasm] -> 3-Hydroxypropanoyl Coenzyme A [mitochondrion] + NADP+ [mitochondrion]
   Genes: Ctbp1

35. HMR 9804
   3-Hydroxypropanoyl Coenzyme A [mitochondrion] + NADP+ [mitochondrion] + 1.19002 prot_A0A0J9YTW3 [cytoplasm] -> 3-Oxopropionyl Coenzyme A [mitochondrion] + H+ [mitochondrion] + NADPH [mitochondrion]
   Genes: Ctbp1

36. HMR 9804 (reversible)
   3-Oxopropionyl Coenzyme A [mitochondrion] + H+ [mitochondrion] + NADPH [mitochondrion] + 33.763 prot_Q8CEE7 [cytoplasm] -> 3-Hydroxypropanoyl Coenzyme A [mitochondrion] + NADP+ [mitochondrion]
   Genes: Rdh13

37. HMR 9804
   3-Hydroxypropanoyl Coenzyme A [mitochondrion] + NADP+ [mitochondrion] + 33.763 prot_Q8CEE7 [cytoplasm] -> 3-Oxopropionyl Coenzyme A [mitochondrion] + H+ [mitochondrion] + NADPH [mitochondrion]
   Genes: Rdh13

38. HMR 9804 (reversible)
   3-Oxopropionyl Coenzyme A [mitochondrion] + H+ [mitochondrion] + NADPH [mitochondrion] + 0.00556561 prot_G3UWD3 [cytoplasm] -> 3-Hydroxypropanoyl Coenzyme A [mitochondrion] + NADP+ [mitochondrion]
   Genes: Bdh2

39. HMR 9804
   3-Hydroxypropanoyl Coenzyme A [mitochondrion] + NADP+ [mitochondrion] + 0.00556561 prot_G3UWD3 [cytoplasm] -> 3-Oxopropionyl Coenzyme A [mitochondrion] + H+ [mitochondrion] + NADPH [mitochondrion]
   Genes: Bdh2

40. HMR 9804 (reversible)
   3-Oxopropionyl Coenzyme A [mitochondrion] + H+ [mitochondrion] + NADPH [mitochondrion] + 1.74997 prot_Q8K3P0 [cytoplasm] -> 3-Hydroxypropanoyl Coenzyme A [mitochondrion] + NADP+ [mitochondrion]
   Genes: Sdr9c7

41. HMR 9804
   3-Hydroxypropanoyl Coenzyme A [mitochondrion] + NADP+ [mitochondrion] + 1.9537 prot_Q8K3P0 [cytoplasm] -> 3-Oxopropionyl Coenzyme A [mitochondrion] + H+ [mitochondrion] + NADPH [mitochondrion]
   Genes: Sdr9c7

42. HMR 9804 (reversible)
   3-Oxopropionyl Coenzyme A [mitochondrion] + H+ [mitochondrion] + NADPH [mitochondrion] + 474.903 prot_Q7TQA3 [cytoplasm] -> 3-Hydroxypropanoyl Coenzyme A [mitochondrion] + NADP+ [mitochondrion]
   Genes: Sdr16c5

43. HMR 9804
   3-Hydroxypropanoyl Coenzyme A [mitochondrion] + NADP+ [mitochondrion] + 474.903 prot_Q7TQA3 [cytoplasm] -> 3-Oxopropionyl Coenzyme A [mitochondrion] + H+ [mitochondrion] + NADPH [mitochondrion]
   Genes: Sdr16c5

44. HMR 9804 (reversible)
   3-Oxopropionyl Coenzyme A [mitochondrion] + H+ [mitochondrion] + NADPH [mitochondrion] + 1.12049 prot_P51661 [cytoplasm] -> 3-Hydroxypropanoyl Coenzyme A [mitochondrion] + NADP+ [mitochondrion]
   Genes: Hsd11b2

45. HMR 9804
   3-Hydroxypropanoyl Coenzyme A [mitochondrion] + NADP+ [mitochondrion] + 1.96101 prot_P51661 [cytoplasm] -> 3-Oxopropionyl Coenzyme A [mitochondrion] + H+ [mitochondrion] + NADPH [mitochondrion]
   Genes: Hsd11b2

46. HMR 9804 (reversible)
   3-Oxopropionyl Coenzyme A + H+ + NADPH -> 3-Hydroxypropanoyl Coenzyme A + NADP+  (mitochondrion)
   Genes: Sdr42e2

47. HMR 9804
   3-Hydroxypropanoyl Coenzyme A + NADP+ -> 3-Oxopropionyl Coenzyme A + H+ + NADPH  (mitochondrion)
   Genes: Sdr42e2

48. HMR 9804 (reversible)
   3-Oxopropionyl Coenzyme A [mitochondrion] + H+ [mitochondrion] + NADPH [mitochondrion] + 0.479935 prot_G3UXV3 [cytoplasm] -> 3-Hydroxypropanoyl Coenzyme A [mitochondrion] + NADP+ [mitochondrion]
   Genes: Sdr42e1

49. HMR 9804
   3-Hydroxypropanoyl Coenzyme A [mitochondrion] + NADP+ [mitochondrion] + 1.0319 prot_G3UXV3 [cytoplasm] -> 3-Oxopropionyl Coenzyme A [mitochondrion] + H+ [mitochondrion] + NADPH [mitochondrion]
   Genes: Sdr42e1

50. HMR 9804 (reversible)
   3-Oxopropionyl Coenzyme A [mitochondrion] + H+ [mitochondrion] + NADPH [mitochondrion] + 19.1493 prot_Q91WL8 [cytoplasm] -> 3-Hydroxypropanoyl Coenzyme A [mitochondrion] + NADP+ [mitochondrion]
   Genes: Wwox

51. HMR 9804
   3-Hydroxypropanoyl Coenzyme A [mitochondrion] + NADP+ [mitochondrion] + 18.3029 prot_Q91WL8 [cytoplasm] -> 3-Oxopropionyl Coenzyme A [mitochondrion] + H+ [mitochondrion] + NADPH [mitochondrion]
   Genes: Wwox

52. HMR 9804 (reversible)
   3-Oxopropionyl Coenzyme A [mitochondrion] + H+ [mitochondrion] + NADPH [mitochondrion] + 23.2071 prot_Q91WR5 [cytoplasm] -> 3-Hydroxypropanoyl Coenzyme A [mitochondrion] + NADP+ [mitochondrion]
   Genes: Akr1c21

53. HMR 9804
   3-Hydroxypropanoyl Coenzyme A [mitochondrion] + NADP+ [mitochondrion] + 20.1052 prot_Q91WR5 [cytoplasm] -> 3-Oxopropionyl Coenzyme A [mitochondrion] + H+ [mitochondrion] + NADPH [mitochondrion]
   Genes: Akr1c21

54. HMR 9804 (reversible)
   3-Oxopropionyl Coenzyme A [mitochondrion] + H+ [mitochondrion] + NADPH [mitochondrion] + 59.3856 prot_D3Z3X1 [cytoplasm] -> 3-Hydroxypropanoyl Coenzyme A [mitochondrion] + NADP+ [mitochondrion]
   Genes: Hsd3b7

55. HMR 9804
   3-Hydroxypropanoyl Coenzyme A [mitochondrion] + NADP+ [mitochondrion] + 59.3856 prot_D3Z3X1 [cytoplasm] -> 3-Oxopropionyl Coenzyme A [mitochondrion] + H+ [mitochondrion] + NADPH [mitochondrion]
   Genes: Hsd3b7

56. HMR 9804 (reversible)
   3-Oxopropionyl Coenzyme A [mitochondrion] + H+ [mitochondrion] + NADPH [mitochondrion] + 1.71196 prot_A0A0G2JDX2 [cytoplasm] -> 3-Hydroxypropanoyl Coenzyme A [mitochondrion] + NADP+ [mitochondrion]
   Genes: Adh5

57. HMR 9804
   3-Hydroxypropanoyl Coenzyme A [mitochondrion] + NADP+ [mitochondrion] + 4.61104 prot_A0A0G2JDX2 [cytoplasm] -> 3-Oxopropionyl Coenzyme A [mitochondrion] + H+ [mitochondrion] + NADPH [mitochondrion]
   Genes: Adh5

58. HMR 9804 (reversible)
   3-Oxopropionyl Coenzyme A [mitochondrion] + H+ [mitochondrion] + NADPH [mitochondrion] + 0.0701651 prot_P45377 [cytoplasm] -> 3-Hydroxypropanoyl Coenzyme A [mitochondrion] + NADP+ [mitochondrion]
   Genes: Akr1b8

59. HMR 9804
   3-Hydroxypropanoyl Coenzyme A [mitochondrion] + NADP+ [mitochondrion] + 0.0701651 prot_P45377 [cytoplasm] -> 3-Oxopropionyl Coenzyme A [mitochondrion] + H+ [mitochondrion] + NADPH [mitochondrion]
   Genes: Akr1b8

60. HMR 9804 (reversible)
   3-Oxopropionyl Coenzyme A [mitochondrion] + H+ [mitochondrion] + NADPH [mitochondrion] + 2.17467 prot_Q9EQ06 [cytoplasm] -> 3-Hydroxypropanoyl Coenzyme A [mitochondrion] + NADP+ [mitochondrion]
   Genes: Hsd17b11

61. HMR 9804
   3-Hydroxypropanoyl Coenzyme A [mitochondrion] + NADP+ [mitochondrion] + 2.17467 prot_Q9EQ06 [cytoplasm] -> 3-Oxopropionyl Coenzyme A [mitochondrion] + H+ [mitochondrion] + NADPH [mitochondrion]
   Genes: Hsd17b11

62. HMR 9804 (reversible)
   3-Oxopropionyl Coenzyme A [mitochondrion] + H+ [mitochondrion] + NADPH [mitochondrion] + 197.483 prot_A0A1Y7VNR7 [cytoplasm] -> 3-Hydroxypropanoyl Coenzyme A [mitochondrion] + NADP+ [mitochondrion]
   Genes: Akr1c6

63. HMR 9804
   3-Hydroxypropanoyl Coenzyme A [mitochondrion] + NADP+ [mitochondrion] + 111.258 prot_A0A1Y7VNR7 [cytoplasm] -> 3-Oxopropionyl Coenzyme A [mitochondrion] + H+ [mitochondrion] + NADPH [mitochondrion]
   Genes: Akr1c6

64. HMR 9804 (reversible)
   3-Oxopropionyl Coenzyme A [mitochondrion] + H+ [mitochondrion] + NADPH [mitochondrion] + 1.51923 prot_Q8R318 [cytoplasm] -> 3-Hydroxypropanoyl Coenzyme A [mitochondrion] + NADP+ [mitochondrion]
   Genes: Akr1b10

65. HMR 9804
   3-Hydroxypropanoyl Coenzyme A [mitochondrion] + NADP+ [mitochondrion] + 1.34837 prot_Q8R318 [cytoplasm] -> 3-Oxopropionyl Coenzyme A [mitochondrion] + H+ [mitochondrion] + NADPH [mitochondrion]
   Genes: Akr1b10

66. HMR 9804 (reversible)
   3-Oxopropionyl Coenzyme A [mitochondrion] + H+ [mitochondrion] + NADPH [mitochondrion] + 0.31911 prot_Q3UQM5 [cytoplasm] -> 3-Hydroxypropanoyl Coenzyme A [mitochondrion] + NADP+ [mitochondrion]
   Genes: Rdh14

67. HMR 9804
   3-Hydroxypropanoyl Coenzyme A [mitochondrion] + NADP+ [mitochondrion] + 0.384411 prot_Q3UQM5 [cytoplasm] -> 3-Oxopropionyl Coenzyme A [mitochondrion] + H+ [mitochondrion] + NADPH [mitochondrion]
   Genes: Rdh14

68. HMR 9804 (reversible)
   3-Oxopropionyl Coenzyme A [mitochondrion] + H+ [mitochondrion] + NADPH [mitochondrion] + 0.0339386 prot_Q149L0 [cytoplasm] -> 3-Hydroxypropanoyl Coenzyme A [mitochondrion] + NADP+ [mitochondrion]
   Genes: Dhrs2

69. HMR 9804
   3-Hydroxypropanoyl Coenzyme A [mitochondrion] + NADP+ [mitochondrion] + 0.0339386 prot_Q149L0 [cytoplasm] -> 3-Oxopropionyl Coenzyme A [mitochondrion] + H+ [mitochondrion] + NADPH [mitochondrion]
   Genes: Dhrs2

70. HMR 9804 (reversible)
   3-Oxopropionyl Coenzyme A [mitochondrion] + H+ [mitochondrion] + NADPH [mitochondrion] + 0.506162 prot_Q3U816 [cytoplasm] -> 3-Hydroxypropanoyl Coenzyme A [mitochondrion] + NADP+ [mitochondrion]
   Genes: Htatip2

71. HMR 9804
   3-Hydroxypropanoyl Coenzyme A [mitochondrion] + NADP+ [mitochondrion] + 0.826143 prot_Q3U816 [cytoplasm] -> 3-Oxopropionyl Coenzyme A [mitochondrion] + H+ [mitochondrion] + NADPH [mitochondrion]
   Genes: Htatip2

72. HMR 9804 (reversible)
   3-Oxopropionyl Coenzyme A [mitochondrion] + H+ [mitochondrion] + NADPH [mitochondrion] + 0.529411 prot_A0A068BEQ2 [cytoplasm] -> 3-Hydroxypropanoyl Coenzyme A [mitochondrion] + NADP+ [mitochondrion]
   Genes: Hsd17b8

73. HMR 9804
   3-Hydroxypropanoyl Coenzyme A [mitochondrion] + NADP+ [mitochondrion] + 1.06725 prot_A0A068BEQ2 [cytoplasm] -> 3-Oxopropionyl Coenzyme A [mitochondrion] + H+ [mitochondrion] + NADPH [mitochondrion]
   Genes: Hsd17b8

74. HMR 9804 (reversible)
   3-Oxopropionyl Coenzyme A [mitochondrion] + H+ [mitochondrion] + NADPH [mitochondrion] + 35.2546 prot_Q8VCH7 [cytoplasm] -> 3-Hydroxypropanoyl Coenzyme A [mitochondrion] + NADP+ [mitochondrion]
   Genes: Rdh10

75. HMR 9804
   3-Hydroxypropanoyl Coenzyme A [mitochondrion] + NADP+ [mitochondrion] + 35.2546 prot_Q8VCH7 [cytoplasm] -> 3-Oxopropionyl Coenzyme A [mitochondrion] + H+ [mitochondrion] + NADPH [mitochondrion]
   Genes: Rdh10

76. HMR 9804 (reversible)
   3-Oxopropionyl Coenzyme A [mitochondrion] + H+ [mitochondrion] + NADPH [mitochondrion] + 2.32074 prot_Q5F204 [cytoplasm] -> 3-Hydroxypropanoyl Coenzyme A [mitochondrion] + NADP+ [mitochondrion]
   Genes: Mdh1b

77. HMR 9804
   3-Hydroxypropanoyl Coenzyme A [mitochondrion] + NADP+ [mitochondrion] + 2.67221 prot_Q5F204 [cytoplasm] -> 3-Oxopropionyl Coenzyme A [mitochondrion] + H+ [mitochondrion] + NADPH [mitochondrion]
   Genes: Mdh1b

78. HMR 9804 (reversible)
   3-Oxopropionyl Coenzyme A [mitochondrion] + H+ [mitochondrion] + NADPH [mitochondrion] + 31.3778 prot_A0A0R4J1M3 [cytoplasm] -> 3-Hydroxypropanoyl Coenzyme A [mitochondrion] + NADP+ [mitochondrion]
   Genes: Rdh12

79. HMR 9804
   3-Hydroxypropanoyl Coenzyme A [mitochondrion] + NADP+ [mitochondrion] + 31.3778 prot_A0A0R4J1M3 [cytoplasm] -> 3-Oxopropionyl Coenzyme A [mitochondrion] + H+ [mitochondrion] + NADPH [mitochondrion]
   Genes: Rdh12

80. HMR 9804 (reversible)
   3-Oxopropionyl Coenzyme A [mitochondrion] + H+ [mitochondrion] + NADPH [mitochondrion] + 0.217593 prot_D3Z6C4 [cytoplasm] -> 3-Hydroxypropanoyl Coenzyme A [mitochondrion] + NADP+ [mitochondrion]
   Genes: Cbr4

81. HMR 9804
   3-Hydroxypropanoyl Coenzyme A [mitochondrion] + NADP+ [mitochondrion] + 0.519866 prot_D3Z6C4 [cytoplasm] -> 3-Oxopropionyl Coenzyme A [mitochondrion] + H+ [mitochondrion] + NADPH [mitochondrion]
   Genes: Cbr4